Path2Models BMID000000140526: Zeatin biosynthesis
Organism: Candidatus Arthromitus sp. SFB-rat-Yit
1 reaction and 1 gene.
The model assigns no subsystems; reactions are grouped by the KEGG pathway of their KEGG reaction, so a group may be only a fragment of its pathway. Arrows are two-way because the pipeline did not curate directions.

reaction | equation | compartment | EC | gene rule | PMID
delta2-isopentenyl-diphosphate:tRNA isopentenyltransferase | Dimethylallyl diphosphate + polynucleotide ⇌ diphosphate(3-) + tRNA containing 6-isopentenyladenosine | intracellular | 2.5.1.75, 2.5.1.8 | RATSFB_0632 | -